One subsystem of AGORA2 Staphylococcus aureus M1170, a genome-scale metabolic model of Staphylococcus aureus M1170, version 2.01: 5 reactions and 3 genes.

- H2O + Sucrose 6-phosphate → D-Fructose + D-Glucose 6-phosphate in the cytosol. beta-fructofuranosidase (EC 3.2.1.26), no gene assigned.
- H2O + Maltose → 2 D-glucose in the cytosol. Alpha-Glucosidase (EC 3.2.1.20), encoded by U5Y_RS15625.
- H2O + Maltose 6-phosphate → D-Glucose 6-phosphate + D-glucose in the cytosol. maltose-6-phosphate hydrolase (EC 3.2.1.122), no gene assigned.
- Acetyl-CoA + Maltose ⇌ Acetyl-maltose + CoA in the cytosol. maltose O-acetyltransferase (EC 2.3.1.79), encoded by U5Y_RS07345.
- H2O + alpha,alpha-Trehalose 6-phosphate → D-Glucose 6-phosphate + D-glucose in the cytosol. trehalose-6-phosphate hydrolase (EC 3.2.1.93), encoded by U5Y_RS10290.

Subsystem: Starch and sucrose metabolism